L_paracasei (cdanielmachado/carveme_paper): genome-scale metabolic model of an organism or community that the file does not name
File L_paracasei.xml.gz in the GitHub repository cdanielmachado/carveme_paper.

The model has 1246 reactions, 939 metabolites and 568 genes. Metabolites by compartment: cytosol 670, extracellular space 160, periplasm 109.
The model file names no subsystems; reactions are grouped by the subsystem or pathway that their identifiers have in BiGG, VMH, KEGG or MetaCyc, so a group may be only a fragment of its pathway.

Subsystems (reactions, genes):
- Exchange and demand reactions: 160, 0
- Transport: 94, 102
- Glycerophospholipid metabolism: 87, 9
- Cell Envelope Biosynthesis: 82, 29
- Nucleotide Salvage Pathway: 76, 32
- Cofactor and Prosthetic Group Biosynthesis: 65, 41
- Transport, Inner Membrane: 64, 31
- Alternate Carbon Metabolism: 62, 62
- Transport, Outer Membrane Porin: 45, 1
- Transport, extracellular: 36, 17
- Inorganic Ion Transport and Metabolism: 30, 13
- Purine and Pyrimidine Biosynthesis: 24, 24
- Methionine Metabolism: 22, 11
- Glycolysis / Gluconeogenesis: 22, 37
- Tyrosine, Tryptophan, and Phenylalanine Metabolism: 21, 11
- Membrane Lipid Metabolism: 19, 5
- Lipids: 13, 2
- Nucleotides and nucleic acids: 12, 7
- Amino acids and related molecules: 12, 10
- Threonine and Lysine Metabolism: 12, 14
- Pentose phosphate pathway: 12, 13
- Oxidative Phosphorylation: 12, 9
- Carbohydrates and related molecules: 11, 8
- Arginine and proline metabolism: 11, 10
- Valine, leucine, and isoleucine metabolism: 10, 3
- Cysteine Metabolism: 10, 9
- Histidine metabolism: 10, 11
- Folate Metabolism: 10, 6
- Reactions with no subsystem: 9, 7
- Pyruvate metabolism: 8, 10
- Glycine and Serine Metabolism: 8, 7
- Cell wall: 8, 4
- 4 hydroxyphenylacetate catabolism: 7, 1
- Aromatic Compounds Degradation, B Ketoadipate pathway: 6, 2
- Starch and sucrose metabolism: 6, 5
- Sterol Biosynthesis: 6, 3
- Fatty acid synthesis: 6, 0
- Alanine and Aspartate Metabolism: 5, 7
- Galactose metabolism: 4, 5
- Butanoate metabolism: 4, 4
- Methylglyoxal Metabolism: 4, 6
- Sulfur metabolism: 4, 0
- Citric Acid Cycle: 4, 6
- Pyrimidine metabolism: 4, 3
- Valine, leucine and isoleucine degradation: 4, 4
- Central Metabolism: 4, 4
- Vitamins and Cofactor Biosynthesis: 4, 2
- Anaplerotic Reactions: 4, 5
- NAD Metabolism: 4, 2
- Nucleotide Metabolism: 3, 3
- Murein Recycling: 3, 0
- Amino Acid Metabolism: 3, 2
- ATP-driven transport: 3, 9
- Membrane bioenergetics: 3, 4
- Folate biosynthesis: 3, 0
- Fatty Acid Metabolism: 3, 0
- Transport, Outer Membrane: 3, 1
- Glutamate metabolism: 3, 5
- Murein Biosynthesis: 3, 4
- Glycerolipid metabolism: 2, 4
- Aromatic Compound degradation: 2, 0
- Secondary transporters: 2, 0
- Purine metabolism: 2, 2
- Fatty Acid Degradation: 2, 1
- Fatty acid activation: 2, 1
- Fructose and mannose metabolism: 2, 4
- Phosphate and sulfur: 2, 1
- Glucan Metabolism: 2, 1
- Putative Transporters: 2, 1
- Nitrogen metabolism: 2, 0
- Biomass and maintenance functions: 2, 3
- TCA cycle: 2, 3
- Gluconeogenesis: 2, 1
- Respiration: 2, 2
- Xylan Metabolism: 2, 1
- Benzoate degradation: 1, 1
- Carbohydrate Metabolism: 1, 1
- Pyruvate Met: 1, 1
- Nucleotides: 1, 1
- Purine metabolism (De novo): 1, 2
- Redox Metabolism: 1, 1
- Alanine, aspartate and glutamate metabolism: 1, 1
- Alternate Carbon and Nitrogen source, Amines and Polyamines Metabolism: 1, 1
- Energy Metabolism: 1, 0
- Teichoic acid biosynthesis: 1, 1
- Glycine, serine and threonine metabolism: 1, 0
- One carbon pool by folate: 1, 0
- Glyoxylate Metabolism: 1, 1
- Glyoxylate and dicarboxylate metabolism: 1, 1
- Calvin cycle/Pentose phosphate pathway: 1, 1
- Glutathione metabolism: 1, 1
- Glycine, serine, alanine, and threonine metabolism: 1, 1
- Laminarine Metabolism: 1, 1
- 1 2 Propanediol Catabolism: 1, 1
- Inositol Metabolism: 1, 1
- Nicotinate and nicotinamide metabolism: 1, 2
- Raffinose Metabolism: 1, 1
- Oxidoreduction of electron transfer metabolites: 1, 0
- Thiamine metabolism: 1, 1
- Tryptophan metabolism: 1, 2
- Aminosugar metabolism: 1, 1
- Ubiquinone and other terpenoid-quinone biosynthesis: 1, 0

Biomass reaction Biomass reaction: 0.0002165 10-Formyltetrahydrofolate + 0.498716 L-Alanine + 0.0002165 S-Adenosyl-L-methionine + 0.28717 L-Arginine + 0.234029 L-Asparagine + 0.234029 L-Aspartate + 52.5472 ATP + 0.00505328 Calcium + 0.00505328 Chloride + 0.00055921 Coenzyme A + 9.70851e-05 Co2+ + 0.129616 CTP + 0.000688333 Cu2+ + 0.0889105 L-Cysteine + 0.0254033 DATP + 0.0262295 DCTP + 0.0262295 DGTP + 0.0254033 DTTP + 0.0002165 Flavin adenine dinucleotide oxidized + 0.00651927 Fe2+ + 0.00758041 Fe3+ + 0.255489 L-Glutamine + 0.255489 L-Glutamate + 0.59478 Glycine + 0.000970851 Glycerol teichoic acid n45 unlinked unsubstituted + 0.000970851 Glycerol teichoic acid n45 unlinked D ala substituted + 0.000970851 Glycerol teichoic acid n45 unlinked glucose substituted + 0.208826 GTP + 47.1848 H2O + 0.0919765 L-Histidine + 0.28206 L-Isoleucine + 0.189503 Potassium + 0.437399 L-Leucine + 4.85426e-05 Lipoteichoic acid n24 linked glucose substituted + 4.85426e-05 Lipoteichoic acid n24 linked N acetyl D glucosamine + 4.85426e-05 Lipoteichoic acid n24 linked D alanine substituted + 4.85426e-05 Lipoteichoic acid n24 linked unsubstituted + 0.333158 L-Lysine + 0.149206 L-Methionine + 0.00842213 Magnesium + 0.0002165 5,10-Methylenetetrahydrofolate + 0.000670858 Mn2+ + 9.70851e-05 Menaquinol 8 + 0.00177763 Nicotinamide adenine dinucleotide + 0.00043397 Nicotinamide adenine dinucleotide phosphate + 0.00970851 Peptidoglycan subunit of Bacillus subtilis + 0.179865 L-Phenylalanine + 0.214611 L-Proline + 0.0002165 Pyridoxal 5'-phosphate + 0.0002165 Riboflavin + 0.209502 L-Serine + 0.00421155 Sulfate + 0.0002165 5,6,7,8-Tetrahydrofolate + 0.0002165 Thiamine diphosphate + 0.246292 L-Threonine + 0.0551861 L-Tryptophan + 0.133876 L-Tyrosine + 0.139904 UTP + 0.410827 L-Valine + 0.00033106 Zinc => 52.3774 ADP + 52.3774 H+ + 52.3732 Phosphate + 0.751345 Diphosphate